Aminobenzoate degradation in Streptococcus pneumoniae TCH8431/19A
Subsystem of 525381.4 (emmamglass/PATHGENN), a genome-scale metabolic model of Streptococcus pneumoniae TCH8431/19A. It holds 5 reactions and 8 genes.
The model file names no subsystems; reactions are grouped by the subsystem or pathway that their identifiers have in BiGG, VMH, KEGG or MetaCyc, so a group may be only a fragment of its pathway.
Identifiers like fbt:D770_25305 are KEGG genes, often of other species, which seem to stand in for this genome's matching genes.

- Benzamide + H2O → Benzoate + NH3 in the cytosol. Acylamide aminohydrolase (EC 3.5.1.4), encoded by fbt:D770_25305 or vei:Veis_0353 or lagg:B0E33_10030.
- Benzoyl phosphate + H2O → Phosphate + H+ + Benzoate in the cytosol. Benzoyl phosphate phosphohydrolase (EC 3.6.1.7), encoded by spd:SPD_1772.
- Nitrobenzol + O2 + 2 H+ ⇌ Nitrite + Catechol in the cytosol. Nitrobenzene 1,2-Dioxygenase (EC 1.14.-.-), encoded by pbm:CL52_14600.
- 4-Nitrophenyl phosphate + H2O ⇌ PNP + Phosphate in the cytosol. 4-Nitrophenylphosphatase (EC 3.1.3.1, 3.1.3.2, 3.1.3.41), encoded by hli:HLI_17305 or snt:SPT_0867.
- (S)-Mandelate + FMN ⇌ Benzoylformate + FMNH2 in the cytosol. (S)-2-Hydroxy-2-Phenylacetate:Acceptor 2-Oxidoreductase (EC 1.1.99.31), encoded by bhm:D558_0941.